EMBL GEMs Prevotella shahii DSM 15611 JCM 12083: Aromatic Compound degradation
Organism: Prevotella shahii DSM 15611 JCM 12083
5 reactions.
The model file names no subsystems; reactions are grouped by the subsystem or pathway that their identifiers have in BiGG, VMH, KEGG or MetaCyc, so a group may be only a fragment of its pathway.

reaction | equation | compartment | EC | gene rule | PMID
BZSCD: Benzylsuccinyl-CoA dehydrogenase | Flavin adenine dinucleotide reduced + E-Phenylitaconyl-CoA => Flavin adenine dinucleotide oxidized + Benzylsuccinyl-CoA | cytosol | - | - | -
BZSCT: Benzylsuccinate CoA-transferase | Succinyl-CoA + Benzylsuccinate <=> Succinate + Benzylsuccinyl-CoA | cytosol | 2.8.3.15 | - | -
BZSS: Benzylsuccinate synthase | Fumarate + Toluene <=> Benzylsuccinate | cytosol | 4.1.99.11 | - | -
PICH: Phenylitaconyl-CoA hydratase | H2O + E-Phenylitaconyl-CoA <=> (Hydroxymethylphenyl)succinyl-CoA | cytosol | 4.2.1.- | - | -
HMPSCD: 2-[hydroxy(phenyl)methyl]-succinyl-CoA dehydrogenase | Nicotinamide adenine dinucleotide + (Hydroxymethylphenyl)succinyl-CoA <=> H+ + Nicotinamide adenine dinucleotide - reduced + O-Succinylbenzoyl-CoA | cytosol | - | - | -